# Cardiolipin Biosynthesis CL(18:1(11Z)/18:1(11Z)/18:2(9Z,12Z)/18:3(6Z,9Z,12Z)) (SMP0085043, PW086061)

Organism: Caenorhabditis elegans
Category: Metabolite Pathway / Metabolic

## Description
Cardiolipin (CL) is an important component of the inner mitochondrial membrane where it constitutes about 20% of the total lipid composition. It is essential for the optimal function of numerous enzymes that are involved in mitochondrial energy metabolism (Wikipedia). Cardiolipin biosynthesis occurs mainly in the mitochondria, but there also exists an alternative synthesis route for CDP-diacylglycerol that takes place in the endoplasmic reticulum. This second route may supplement this pathway. All membrane-localized enzymes are coloured dark green in the image. First, dihydroxyacetone phosphate (or glycerone phosphate) from glycolysis is used by the cytosolic enzyme glycerol-3-phosphate dehydrogenase [NAD(+)] to synthesize sn-glycerol 3-phosphate. Second, the mitochondrial outer membrane enzyme glycerol-3-phosphate acyltransferase esterifies an acyl-group to the sn-1 position of sn-glycerol 3-phosphate to form 1-acyl-sn-glycerol 3-phosphate (lysophosphatidic acid or LPA). Third, the enzyme 1-acyl-sn-glycerol-3-phosphate acyltransferase converts LPA into phosphatidic acid (PA or 1,2-diacyl-sn-glycerol 3-phosphate) by esterifying an acyl-group to the sn-2 position of the glycerol backbone. PA is then transferred to the inner mitochondrial membrane to continue cardiolipin synthesis. Fourth, magnesium-dependent phosphatidate cytidylyltransferase catalyzes the conversion of PA into CDP-diacylglycerol. Fifth, CDP-diacylglycerol--glycerol-3-phosphate 3-phosphatidyltransferase synthesizes phosphatidylglycerophosphate (PGP). Sixth, phosphatidylglycerophosphatase and protein-tyrosine phosphatase dephosphorylates PGP to form phosphatidylglycerol (PG). Last, cardiolipin synthase catalyzes the synthesis of cardiolipin by transferring a phosphatidyl group from a second CDP-diacylglycerol to PG.

## Proteins
Probable glycerol-3-phosphate dehydrogenase 2 (gpdh-2, P34517); Probable cardiolipin synthase (CMP-forming) (crls-1, O01916); Uncharacterized protein (F13D11.3, Q19388); CDP-diacylglycerol--glycerol-3-phosphate 3-phosphatidyltransferase (pgs-1, Q9BL79); Phosphatidate cytidylyltransferase (cdgs-1, P53439); Putative 1-acyl-sn-glycerol-3-phosphate acyltransferase acl-1 (acl-1, Q93841); Probable glycerol-3-phosphate acyltransferase, mitochondrial (acl-6, Q22949)

## Metabolites
CDP-DG(18:1(11Z)/18:1(11Z)); CDP-DG(18:2(9Z,12Z)/18:3(6Z,9Z,12Z)); CL(18:1(11Z)/18:1(11Z)/18:2(9Z,12Z)/18:3(6Z,9Z,12Z)); Coenzyme A; Cytidine monophosphate; Cytidine triphosphate; Dihydroxyacetone phosphate; Glycerol 3-phosphate; Hydrogen Ion; LPA(18:1(11Z)/0:0); NAD; NADH; PA(18:1(11Z)/18:1(11Z)); PG(18:1(11Z)/18:1(11Z)); PGP(18:1(11Z)/18:1(11Z)); Phosphate; Pyrophosphate; Water; cis-Vaccenoyl-CoA

## Steps
1. NADH + Dihydroxyacetone phosphate + Hydrogen Ion => NAD + Glycerol 3-phosphate; catalysed by Glycerol-3-phosphate dehydrogenase [NAD(+)], cytoplasmic (gpdh-2)
2. Glycerol 3-phosphate + cis-Vaccenoyl-CoA => Coenzyme A + LPA(18:1(11Z)/0:0); catalysed by Probable glycerol-3-phosphate acyltransferase, mitochondrial (acl-6)
3. LPA(18:1(11Z)/0:0) + cis-Vaccenoyl-CoA => Coenzyme A + PA(18:1(11Z)/18:1(11Z)); catalysed by Putative 1-acyl-sn-glycerol-3-phosphate acyltransferase acl-1 (acl-1)
4. Transport: PA(18:1(11Z)/18:1(11Z)) [Mitochondrial Outer Membrane] => PA(18:1(11Z)/18:1(11Z)) [Mitochondrial Inner Membrane]
5. Cytidine triphosphate + PA(18:1(11Z)/18:1(11Z)) => Pyrophosphate + CDP-DG(18:1(11Z)/18:1(11Z)); catalysed by Phosphatidate cytidylyltransferase (cdgs-1); EC 2.7.7.41
6. CDP-DG(18:1(11Z)/18:1(11Z)) + Glycerol 3-phosphate => Cytidine monophosphate + PGP(18:1(11Z)/18:1(11Z)); catalysed by CDP-diacylglycerol--glycerol-3-phosphate 3-phosphatidyltransferase (pgs-1); EC 2.7.8.5
7. Water + PGP(18:1(11Z)/18:1(11Z)) => Phosphate + PG(18:1(11Z)/18:1(11Z)); catalysed by Uncharacterized protein (F13D11.3)
8. CDP-DG(18:2(9Z,12Z)/18:3(6Z,9Z,12Z)) + PG(18:1(11Z)/18:1(11Z)) => Cytidine monophosphate + CL(18:1(11Z)/18:1(11Z)/18:2(9Z,12Z)/18:3(6Z,9Z,12Z)); catalysed by Probable cardiolipin synthase (CMP-forming) (crls-1)

## Linked pathways
Glycolysis via Dihydroxyacetone phosphate

## References
PMID 22409430, PMID 28978773, PMID 26121959, PMID 7906398, PMID 9851916, PMID 24449268